Path2Models BMID000000140747: Cyanoamino acid metabolism
Organism: Geobacter lovleyi (strain ATCC BAA-1151 / DSM 17278 / SZ)
3 reactions and 5 genes.
The model assigns no subsystems; reactions are grouped by the KEGG pathway of their KEGG reaction, so a group may be only a fragment of its pathway. Arrows are two-way because the pipeline did not curate directions.

1. 5,10-Methylenetetrahydrofolate:glycine hydroxymethyltransferase, EC 2.1.2.1
   (6R)-5,10-methylenetetrahydrofolate + H2O + glycine <=> L-serine + (6S)-5,6,7,8-tetrahydrofolate  (intracellular)
   Genes: Glov_1932 or Glov_2675 or MetaCyc_GH32_1965_MONOMER

2. L-aspartate:ammonia ligase (AMP-forming), EC 6.3.1.1, 6.3.5.4
   H(+) + diphosphate(3-) + AMP + L-asparagine zwitterion <=> NH4(+) + ATP + L-aspartate(1-)  (intracellular)
   Genes: Glov_1501 or MetaCyc_GH32_1520_MONOMER

3. L-Asparagine amidohydrolase, EC 3.5.1.1, 3.5.1.38, 3.5.5.4
   NH4(+) + L-aspartate(1-) <=> L-asparagine zwitterion + H2O  (intracellular)
   Genes: Glov_1501

Genes: Glov_1932, Glov_2675, MetaCyc_GH32_1965_MONOMER, Glov_1501, MetaCyc_GH32_1520_MONOMER